Model Exported from COBRA Toolbox (emilpaulitz/PCM): Ubiquinone and other terpenoid-quinone biosynthesis
Organism: an organism or community that the file does not name
27 reactions and 11 genes.

reaction | equation | compartment | EC | gene rule | PMID
R07500: phytyl-diphosphate:homogentisate phytyltransferase (decarboxylating) | Homogentisate + [PR010401] Phytyl_diphosphate + 5.83112 prot_Q8VWJ1 → Diphosphate, Pyrophosphate + 2-Methyl-6-phytylquinol + CO2, carbon dioxide | chloroplast | 2.5.1.115 | At2g18950 | -
R07501: S-adenosyl-L-methionine:2-methyl-6-phytyl-1,4-benzoquinol C3-methyltransferase | 2-Methyl-6-phytylquinol + S-Adenosylmethionine + 0.150496 prot_Q9LY74 → H+, proton + 2,3-Dimethyl-5-phytylquinol + Adenosylhomocysteine | chloroplast | 2.1.1.295 | At3g63410 | -
R01717_EXP_1: chorismate hydroxymutase | 2 H+, proton + Chorismate + 2.85024 prot_Q9M9V6 → Isochorismate | chloroplast | 5.4.4.2 | At1g18870 | -
R01717_REV_EXP_1: chorismate hydroxymutase (reversible) | Isochorismate + 9.62747 prot_Q9M9V6 → 2 H+, proton + Chorismate | chloroplast | 5.4.4.2 | At1g18870 | -
R01717_EXP_2: chorismate hydroxymutase | 2 H+, proton + Chorismate + 2.85887 prot_Q9S7H8 → Isochorismate | chloroplast | 5.4.4.2 | At1g74710 | -
R01717_REV_EXP_2: chorismate hydroxymutase (reversible) | Isochorismate + 9.65664 prot_Q9S7H8 → 2 H+, proton + Chorismate | chloroplast | 5.4.4.2 | At1g74710 | -
R03816: NADH:phylloquinone oxidoreductase | NADH + H+, proton + Phylloquinone + 0.44804 prot_standard → Phylloquinol + NAD+ | chloroplast | 1.6.5.2 | - | -
R04994_REV: S-adenosyl-L-methionine:2-phytyl-1,4-naphthoquinol C-methyltransferase (reversible) | H+, proton + Phylloquinol + Adenosylhomocysteine + 18.3403 prot_Q3ED65 → Demethylphylloquinol + S-Adenosylmethionine | chloroplast | 2.1.1.329 | At1g23360 | -
R04994: S-adenosyl-L-methionine:2-phytyl-1,4-naphthoquinol C-methyltransferase | Demethylphylloquinol + S-Adenosylmethionine + 18.3403 prot_Q3ED65 → H+, proton + Phylloquinol + Adenosylhomocysteine | chloroplast | 2.1.1.329 | At1g23360 | -
R04030: O-succinylbenzoate:CoA ligase (AMP-forming) | Adenosine 5-triphosphate + 3 H+, proton + 2-Succinylbenzoate + CoA + 6.56457 prot_Q8VYJ1 → Adenosine 5-monophosphate + Diphosphate, Pyrophosphate + 2-Succinylbenzoyl-CoA | chloroplast | 6.2.1.26 | At1g30520 | -
R07263: 4-(2-carboxyphenyl)-4-oxobutanoyl-CoA dehydratase (cyclizing) | 2-Succinylbenzoyl-CoA + 0.44804 prot_standard → H2O, water + 1,4-Dihydroxy-2-naphthoyl-CoA | chloroplast | 4.1.3.36 | - | -
R07501_REV: S-adenosyl-L-methionine:2-methyl-6-phytyl-1,4-benzoquinol C3-methyltransferase (reversible) | H+, proton + 2,3-Dimethyl-5-phytylquinol + Adenosylhomocysteine + 0.194986 prot_Q9LY74 → 2-Methyl-6-phytylquinol + S-Adenosylmethionine | chloroplast | 2.1.1.295 | At3g63410 | -
R07503: delta-tocopherol lyase (decyclizing) | 2-Methyl-6-phytylquinol + 0.625611 prot_Q94FY7 → delta-Tocopherol | chloroplast | 5.5.1.24 | At4g32770 | -
R07503_REV: delta-tocopherol lyase (decyclizing) (reversible) | delta-Tocopherol + 0.754851 prot_Q94FY7 → 2-Methyl-6-phytylquinol | chloroplast | 5.5.1.24 | At4g32770 | -
R07504: S-adenosyl-L-methionine:delta-tocopherol 5-O-methyltransferase | delta-Tocopherol + S-Adenosylmethionine + 352546 prot_Q9ZSK1 → H+, proton + beta-Tocopherol + Adenosylhomocysteine | chloroplast | 2.1.1.95 | At1g64970 | -
R08165: 2-succinyl-5-enolpyruvyl-6-hydroxy-3-cyclohexene-1-carboxylate synthase | alpha-Ketoglutarate, 2-Oxoglutarate + 2 H+, proton + Isochorismate + 1056.57 prot_Q15KI9 → 2-Succinyl-5-enolpyruvyl-6-hydroxy-3-cyclohexene-1-carboxylate + CO2, carbon dioxide | chloroplast | 2.2.1.9 | At1g68890/At1g68900 | -
R08166: 2-succinyl-6-hydroxy-2,4-cyclohexadiene-1-carboxylate synthase | 2-Succinyl-5-enolpyruvyl-6-hydroxy-3-cyclohexene-1-carboxylate + 0.316337 prot_Q15KI9 → Pyruvate + H+, proton + (1R,6R)-6-Hydroxy-2-succinylcyclohexa-2,4-diene-1-carboxylate | chloroplast | 4.2.99.20 | At1g68890/At1g68900 | -
R10710_REV: S-adenosyl-L-methionine:6-geranylgeranyl-2-methylbenzene-1,4-diol C3-methyltransferase (reversible) | H+, proton + 6-Geranylgeranyl-2,3-dimethylbenzene-1,4-diol + Adenosylhomocysteine + 0.136487 prot_Q9LY74 → 6-Geranylgeranyl-2-methylbenzene-1,4-diol + S-Adenosylmethionine | chloroplast | 2.1.1.295 | At3g63410 | -
R10710: S-adenosyl-L-methionine:6-geranylgeranyl-2-methylbenzene-1,4-diol C3-methyltransferase | 6-Geranylgeranyl-2-methylbenzene-1,4-diol + S-Adenosylmethionine + 0.150496 prot_Q9LY74 → H+, proton + 6-Geranylgeranyl-2,3-dimethylbenzene-1,4-diol + Adenosylhomocysteine | chloroplast | 2.1.1.295 | At3g63410 | -
R11061: NADPH:demethylphylloquinone oxidoreductase | NADPH + H+, proton + 2-Phytyl-1,4-naphthoquinone + 1.78686 prot_Q8GXR9 → NADP+ + Demethylphylloquinol | chloroplast | 1.6.5.12 | At5g08740 | -
R11061_REV: NADPH:demethylphylloquinone oxidoreductase (reversible) | NADP+ + Demethylphylloquinol + 3.08091 prot_Q8GXR9 → NADPH + H+, proton + 2-Phytyl-1,4-naphthoquinone | chloroplast | 1.6.5.12 | At5g08740 | -
R07236: S-adenosyl-L-methionine:gamma-tocopherol 5-O-methyltransferase | gamma-Tocopherol + S-Adenosylmethionine + 3525.46 prot_Q9ZSK1 → H+, proton + alpha-Tocopherol + Adenosylhomocysteine | chloroplast | 2.1.1.95 | At1g64970 | -
R04031: (1R,6R)-6-hydroxy-2-succinylcyclohexa-2,4-diene-1-carboxylate hydrolyase (2-succinylbenzoate-forming) | (1R,6R)-6-Hydroxy-2-succinylcyclohexa-2,4-diene-1-carboxylate + 0.433019 prot_Q15KI9 → H2O, water + 2-Succinylbenzoate | chloroplast | 4.2.1.113 | At1g68890/At1g68900 | -
R07502: gamma-tocopherol lyase (decyclizing) | 2,3-Dimethyl-5-phytylquinol + 0.506237 prot_Q94FY7 → gamma-Tocopherol | chloroplast | 5.5.1.24 | At4g32770 | -
R07502_REV: gamma-tocopherol lyase (decyclizing) (reversible) | gamma-Tocopherol + 0.677927 prot_Q94FY7 → 2,3-Dimethyl-5-phytylquinol | chloroplast | 5.5.1.24 | At4g32770 | -
R10708: geranylgeranyl-diphosphate:homogentisate geranylgeranyltransferase | Geranylgeranyl_diphosphate + Homogentisate + 0.44804 prot_standard → Diphosphate, Pyrophosphate + 6-Geranylgeranyl-2-methylbenzene-1,4-diol + CO2, carbon dioxide | chloroplast | 2.5.1.116 | - | -
R12255: phytyl-diphosphate:2-carboxy-1,4-naphthoquinone phytyltransferase | [PR010401] Phytyl_diphosphate + 2-Carboxy-1,4-naphthoquinone + 0.865382 prot_Q0WUA3 → Diphosphate, Pyrophosphate + 2-Phytyl-1,4-naphthoquinone + CO2, carbon dioxide | chloroplast | 2.5.1.130 | At1g60600 | -

Genes: At1g18870, At1g74710, At1g30520, At1g68890/At1g68900, At1g23360, At1g64970, At2g18950, At3g63410, At4g32770, At5g08740, At1g60600